Pathway: Degradation of aromatic compounds - Cyclopterus lumpus (lumpfish)
KEGG pathway clum01220
Organism: Cyclopterus lumpus (lumpfish) (Eukaryotes > Animals > Fishes > other Teleostei)
Derived from the reference map by orthology, which does not show that the pathway is active here.
Class: Pathway map

Microorganisms are known to be capable of degrading diverse chemical substances including man-made chemicals in the environment that are mostly aromatic compounds. This diagram illustrates combination patterns of reaction modules for biodegradation of aromatic compounds, consisting of three main types of ring dihydroxylation modules, followed by meta- or ortho-cleavage modules, together with an optional preprocessing module for converting methyl group to carboxyl group on the aromatic ring.

Reactions:
epsilon-Caprolactone => 6-Hydroxyhexanoic acid. epsilon-Caprolactone + H2O <=> 6-Hydroxyhexanoic acid (R03751, EC 3.1.1.17). Catalysed by gluconolactonase: rgn (117746318).
6-Hydroxyhexanoic acid => Adipate semialdehyde. 6-Hydroxyhexanoic acid + NADP+ <=> Adipate semialdehyde + NADPH + H+ (R05231, EC 1.1.1.2). Catalysed by alcohol dehydrogenase (NADP+): akr1a1b (117729540), akr1a1a (117736093).
1-Hydroxymethylnaphthalene => 1-Naphthaldehyde. 1-Hydroxymethylnaphthalene + NAD+ <=> 1-Naphthaldehyde + NADH + H+ (R06917, EC 1.1.1.1). Catalysed by S-(hydroxymethyl)glutathione dehydrogenase / alcohol dehydrogenase: 117737430, 117737762, 117751380, 117751381, 117751422, 117751423, 117751565.
(2-Naphthyl)methanol => 2-Naphthaldehyde. (2-Naphthyl)methanol + NAD+ <=> 2-Naphthaldehyde + NADH + H+ (R06927, EC 1.1.1.1). Catalysed by S-(hydroxymethyl)glutathione dehydrogenase / alcohol dehydrogenase: 117737430, 117737762, 117751380, 117751381, 117751422, 117751423, 117751565.
